Cholesterol metabolism in an organism or community that the file does not name
Subsystem of Leaf272 (apachecolab/GEM-Generation-Pipeline), a genome-scale metabolic model of an organism or community that the file does not name. It holds 4 reactions and 2 genes.

reaction | equation | compartment | EC | gene rule | PMID
Dimethylallyltranstransferase | Dimethylallyl diphosphate + Isopentenyl diphosphate → Geranyl diphosphate + Diphosphate | cytosol | 2.5.1.1 | WP_235497671.1 | -
Geranyltranstransferase | Geranyl diphosphate + Isopentenyl diphosphate → Farnesyl diphosphate + Diphosphate | cytosol | 2.5.1.10 | WP_055964688.1 | -
Farnesyltranstransferase | Farnesyl diphosphate + Isopentenyl diphosphate → Geranylgeranyl diphosphate + Diphosphate | cytosol | 2.5.1.29 | WP_235497671.1 | -
Octaprenyl pyrophosphate synthase | Farnesyl diphosphate + 5 Isopentenyl diphosphate → All-trans-Octaprenyl diphosphate + 5 Diphosphate | cytosol | 2.5.1.90 | - | -